One subsystem of SRR9219986.asm1 (Gibbons-Lab/2021_microbiome_course_data), a genome-scale metabolic model of an organism or community that the file does not name: 210 reactions and 248 genes (part 2 of 2).
The model file names no subsystems; reactions are grouped by the subsystem or pathway that their identifiers have in BiGG, VMH, KEGG or MetaCyc, so a group may be only a fragment of its pathway.

107. L-ribulose-phosphate 4-epimerase, EC 5.1.3.4
   L-Ribulose 5-phosphate ⇌ D-Xylulose 5-phosphate  (cytosol)
   Genes: k141_119_177 or k141_143_48 or k141_147_44 or k141_55_61
   Rhea 22368, 22369; KEGG R05850; MetaNetX MNXR103434

108. Arginine deiminase, EC 3.5.3.6
   L-Arginine + H2O → L-Citrulline + Ammonium  (cytosol)
   Genes: k141_55_119
   Rhea 19597, 19598; KEGG R00552; MetaNetX MNXR95941

109. L-ascorbate 6-phosphate lactonase, EC 3.1.1.-
   L-ascorbate-6-phosphate + H2O → 3-keto-L-gulonate-6-phosphate + H+  (cytosol)
   Genes: k141_55_55
   Rhea 28803, 28804; KEGG R07677; MetaNetX MNXR138067

110. 3-keto-L-gulonate 6-phosphate decarboxylase, EC 4.1.1.85
   3-keto-L-gulonate-6-phosphate + H+ → CO2 + L-Xylulose 5-phosphate  (cytosol)
   Genes: k141_143_46 or k141_55_59
   Rhea 14353, 14354; KEGG R07125; MetaNetX MNXR100935

111. L-xylulose 5-phosphate 3-epimerase, EC 5.-.-.-, 5.1.3.22
   L-Xylulose 5-phosphate → L-Ribulose 5-phosphate  (cytosol)
   Genes: k141_143_47 or k141_55_60
   Rhea 18497, 18498; KEGG R03244; MetaNetX MNXR105224

112. 6-phospho-beta-glucosidase
   6-Phospho-beta-D-glucosyl-(1,4)-D-glucose + H2O → D-Glucose 6-phosphate + D-Glucose  (cytosol)
   Genes: k141_172_120 or k141_244_9 or k141_37_27 or k141_57_60
   MetaNetX MNXR96242

113. 3,5-cyclic-nucleotide phosphodiesterase
   Cyclic diguanosine monophosphate + H2O → 5-Phosphoguanylyl(3->5)guanosine + H+  (cytosol)
   Genes: k141_156_11 or k141_156_15 or k141_172_215 or k141_251_35 or k141_27_37 or k141_31_48 or k141_36_81 or k141_58_6 or k141_68_10
   MetaNetX MNXR96524

114. Cinnamate dioxygenase, EC 1.14.12.19
   Trans-Cinnamate + H+ + NADH + O2 → Cis-3-(3-carboxyethenyl)-3,5-cyclohexadiene-1,2-diol + NAD+  (cytosol)
   Genes: k141_210_35 and k141_210_36 and k141_210_37 and k141_210_39
   Rhea 25058, 25059; KEGG R06783; MetaNetX MNXR96722

115. 2,3-dihydroxycinnamate dehydrogenase, EC 1.3.1.87
   Cis-3-(3-carboxyethenyl)-3,5-cyclohexadiene-1,2-diol + NAD+ → 2,3-dihydroxicinnamic acid + H+ + NADH  (cytosol)
   Genes: k141_210_38
   Rhea 25066, 25067; KEGG R06785; MetaNetX MNXR97378

116. Cytidine hydrolase, EC 3.2.2.3, 3.2.2.8
   Cytidine + H2O → Cytosine + D-Ribose  (cytosol)
   Genes: k141_119_146 or k141_251_92 or k141_59_116
   Rhea 27958, 27959; KEGG R02137; MetaNetX MNXR97040

117. 2,3-diaminopropionate amonnia lyase, EC 4.3.1.15
   2,3-diaminopropionate + H2O + H+ → 2 Ammonium + Pyruvate  (cytosol)
   Genes: k141_57_90
   Rhea 22084, 22085; KEGG R00195; MetaNetX MNXR97138

118. Diacetylchitobiose-6-phosphate hydrolase
   Diacetylchitobiose-6-phosphate + H2O → N-Acetyl-D-glucosamine 6-phosphate + N-Acetyl-D-glucosamine  (cytosol)
   Genes: k141_172_120
   MetaNetX MNXR96671

119. 2,5-diketo-D-gluconate reductase
   2,5-diketo-D-gluconate + H+ + NADPH → 2-Dehydro-L-gulonate + NADP+  (cytosol)
   Genes: k141_206_56 or k141_33_55
   MetaNetX MNXR97489

120. 2-Dehydro-L-gulonate reductase to gluconate (NADH)
   2-Dehydro-L-gulonate + H+ + NADH → D-Gluconate + NAD+  (cytosol)
   Genes: k141_143_17
   MetaNetX MNXR94785

121. 2-Dehydro-L-gulonate reductase to gluconate (NADPH)
   2-Dehydro-L-gulonate + H+ + NADPH → D-Gluconate + NADP+  (cytosol)
   Genes: k141_143_17
   MetaNetX MNXR94786

122. 2-dehydro-L-gulonate reductase (NADH)
   2-Dehydro-L-gulonate + H+ + NADH → L-Idonate + NAD+  (cytosol)
   Genes: k141_143_17
   MetaNetX MNXR94787

123. 2-dehydro-L-gulonate reductase (NADPH)
   2-Dehydro-L-gulonate + H+ + NADPH → L-Idonate + NADP+  (cytosol)
   Genes: k141_143_17
   MetaNetX MNXR94788

124. 2,5-diketo-D-gluconate reductase (NADH)
   2,5-diketo-D-gluconate + H+ + NADH → 5-Dehydro-D-gluconate + NAD+  (cytosol)
   Genes: k141_143_17
   Rhea 30103, 30104; MetaNetX MNXR97490

125. 2,5-diketo-D-gluconate reductase (NADPH), EC 1.1.1.215
   2,5-diketo-D-gluconate + H+ + NADPH → 5-Dehydro-D-gluconate + NADP+  (cytosol)
   Genes: k141_143_17
   Rhea 27634, 27635; KEGG R08879; MetaNetX MNXR97491

126. Deoxyribokinase, EC 2.7.1.15
   ATP + Deoxyribose → 2-Deoxy-D-ribose 5-phosphate + ADP + H+  (cytosol)
   Genes: k141_148_23 or k141_25_8 or k141_77_12 or k141_78_6
   KEGG R02750; MetaNetX MNXR97781

127. Deoxyribose-phosphate aldolase, EC 4.1.2.4
   2-Deoxy-D-ribose 5-phosphate → Acetaldehyde + Glyceraldehyde 3-phosphate  (cytosol)
   Genes: k141_119_93
   Rhea 12821, 12822; KEGG R01066; MetaNetX MNXR97787

128. Phosphopentomutase 2 (deoxyribose), EC 5.4.2.7
   2-Deoxy-D-ribose 1-phosphate ⇌ 2-Deoxy-D-ribose 5-phosphate  (cytosol)
   Genes: k141_119_95
   Rhea 25205, 25206; KEGG R02749; MetaNetX MNXR103116

129. D(-)-tartrate dehydratase, EC 4.2.1.81
   D-tartrate → H2O + Oxaloacetate  (cytosol)
   Genes: k141_151_8 or k141_231_3 or k141_243_43
   Rhea 18289, 18290; KEGG R00340; MetaNetX MNXR97802

130. D-fructose 1-phosphate phosphatase
   D-Fructose 1-phosphate + H2O → D-Fructose + Phosphate  (cytosol)
   Genes: k141_133_4 or k141_230_51 or k141_23_46 or k141_37_6

131. L-fucose isomerase, EC 5.3.1.3
   L-Fucose ⇌ L-fuculose  (cytosol)
   Genes: k141_161_63
   MetaNetX MNXR99468

132. L-fuculokinase, EC 2.7.1.51
   ATP + L-fuculose → ADP + L-Fuculose 1-phosphate + H+  (cytosol)
   Genes: k141_161_62
   Rhea 12376, 12377; KEGG R03241; MetaNetX MNXR99469

133. Beta-fructofuranosidase, EC 3.2.1.26
   H2O + Sucrose 6-phosphate → D-Fructose + D-Glucose 6-phosphate  (cytosol)
   Genes: k141_25_5
   KEGG R03921; MetaNetX MNXR99590

134. Fructose-1-phosphate kinase, EC 2.7.1.56
   ATP + D-Fructose 1-phosphate → ADP + D-Fructose 1,6-bisphosphate + H+  (cytosol)
   Genes: k141_251_86
   Rhea 14213, 14214; MetaNetX MNXR99652

135. Glycerol-2-phosphate phosphatase, EC 3.1.3.19
   Glycerol 2-phosphate + H2O → Glycerol + Phosphate  (cytosol)
   Genes: k141_210_30
   Rhea 13105, 13106; KEGG R01043; MetaNetX MNXR99852

136. Glycerol 2-phosphate phosphatase (periplasmic), EC 3.1.3.19
   Glycerol 2-phosphate + H2O → Glycerol + Phosphate  (periplasm)
   Genes: k141_79_17 or k141_99_32
   Rhea 13105, 13106; KEGG R01043; MetaNetX MNXR99852

137. Galactarate dehydratase, EC 4.2.1.42
   D-Galactarate → 5-Dehydro-4-deoxy-D-glucarate + H2O  (cytosol)
   Genes: k141_151_40 or k141_165_58
   Rhea 16005, 16006; KEGG R05608; MetaNetX MNXR99955

138. 5-dehydro-4-deoxyglucarate aldolase, EC 4.1.2.20
   5-Dehydro-4-deoxy-D-glucarate → 2-Hydroxy-3-oxopropanoate + Pyruvate  (cytosol)
   Genes: k141_165_56
   Rhea 27726, 27727; KEGG R02754; MetaNetX MNXR100219

139. Hydroxypyruvate isomerase, EC 5.3.1.22
   Hydroxypyruvate ⇌ 2-Hydroxy-3-oxopropanoate  (cytosol)
   Genes: k141_56_19
   Rhea 11952, 11953; KEGG R01394; MetaNetX MNXR100692

140. Tartronate semialdehyde reductase, EC 1.1.1.60
   2-Hydroxy-3-oxopropanoate + H+ + NADH ⇌ (R)-Glycerate + NAD+  (cytosol)
   Genes: k141_165_55 or k141_56_20
   Rhea 18845, 18846; KEGG R01745; MetaNetX MNXR100682

141. L-galactonate oxidoreductase, EC 1.1.1.
   L-Galactonate + NAD+ → H+ + NADH + D-Tagaturonate  (cytosol)
   Genes: k141_119_69
   Rhea 30183, 30184; MetaNetX MNXR99956

142. Glucuronate isomerase (D-galacturonate), EC 5.3.1.12
   D-Galacturonate ⇌ D-Tagaturonate  (cytosol)
   Genes: k141_165_22
   KEGG R01983; MetaNetX MNXR100469

143. Tagaturonate reductase, EC 1.1.1.58
   D-Altronate + NAD+ ⇌ H+ + NADH + D-Tagaturonate  (cytosol)
   Genes: k141_247_35
   Rhea 17813, 17814; KEGG R02555; MetaNetX MNXR104710

144. Galactonate dehydratase, EC 4.2.1.140, 4.2.1.6
   D-Galactonate → 2-Dehydro-3-deoxy-D-galactonate + H2O  (cytosol)
   Genes: k141_133_9
   Rhea 18649, 18650; KEGG R03033; MetaNetX MNXR99957

145. 2-dehydro-3-deoxygalactonokinase, EC 2.7.1.178, 2.7.1.58
   2-Dehydro-3-deoxy-D-galactonate + ATP → 2-Dehydro-3-deoxy-D-galactonate 6-phosphate + ADP + H+  (cytosol)
   Genes: k141_133_7
   Rhea 16525, 16526; KEGG R03387; MetaNetX MNXR97213

146. Aldose-1-epimerase, EC 5.1.3.3
   Beta D-Galactose → D-Galactose  (periplasm)
   Genes: k141_59_13
   Rhea 28675, 28676; MetaNetX MNXR99987

147. A-galactosidase (melibiose), EC 3.2.1.22
   H2O + Melibiose → D-Galactose + D-Glucose  (cytosol)
   Genes: k141_140_2 or k141_79_36
   MetaNetX MNXR138470

148. Galactokinase, EC 2.7.1.6
   ATP + D-Galactose ⇌ ADP + Alpha-D-Galactose 1-phosphate + H+  (cytosol)
   Genes: k141_59_12
   Rhea 13553, 13554; KEGG R01092; MetaNetX MNXR99985

149. Glucarate dehydratase, EC 4.2.1.40
   D-Glucarate → 5-Dehydro-4-deoxy-D-glucarate + H2O  (cytosol)
   Genes: k141_161_77 or k141_161_78
   Rhea 14573, 14574; KEGG R02752; MetaNetX MNXR100220

150. Galactitol-1-phosphate dehydrogenase, EC 1.1.1.251
   Galactitol 1-phosphate + NAD+ ⇌ H+ + NADH + D-Tagatose 6-phosphate  (cytosol)
   Genes: k141_143_85 or k141_151_41 or k141_31_40 or k141_99_27
   KEGG R05571; MetaNetX MNXR100275

151. Phosphofructokinase, EC 2.7.1.11, 2.7.1.144, 2.7.1.56
   ATP + D-Tagatose 6-phosphate → ADP + H+ + D-Tagatose 1,6-biphosphate  (cytosol)
   Genes: k141_172_109 or k141_31_36 or k141_77_48
   Rhea 12420, 12421; KEGG R03236; MetaNetX MNXR102509

152. Glycolate oxidase
   Glycolate + Ubiquinone-8 → Glyoxylate + Ubiquinol-8  (cytosol)
   Genes: k141_53_36 or (k141_53_34 and k141_53_35 and k141_53_36)
   MetaNetX MNXR100339

153. Glycolate oxidase
   Glycolate + Menaquinone 8 → Glyoxylate + Menaquinol 8  (cytosol)
   Genes: k141_53_36 or (k141_53_34 and k141_53_35 and k141_53_36)
   MetaNetX MNXR100340

154. Glycolate oxidase
   2-Demethylmenaquinone 8 + Glycolate → 2-Demethylmenaquinol 8 + Glyoxylate  (cytosol)
   Genes: k141_53_36 or (k141_53_34 and k141_53_35 and k141_53_36)
   MetaNetX MNXR100341

155. 3-phosphohydroxypyruvate phosphatase
   3-Phosphohydroxypyruvate + H2O → Hydroxypyruvate + Phosphate  (cytosol)
   Genes: k141_172_197

156. Hydroxypyruvate reductase (NADH), EC 1.1.1.26, 1.1.1.29, 1.1.1.81
   H+ + Hydroxypyruvate + NADH → (R)-Glycerate + NAD+  (cytosol)
   Genes: k141_143_17 or k141_223_128 or k141_241_4 or k141_57_50
   Rhea 17905, 17906; KEGG R01388; MetaNetX MNXR100325

157. Hydroxypyruvate reductase (NADPH), EC 1.1.1.79, 1.1.1.81
   H+ + Hydroxypyruvate + NADPH → (R)-Glycerate + NADP+  (cytosol)
   Genes: k141_143_17 or k141_223_128 or k141_57_50
   Rhea 18657, 18658; KEGG R01392; MetaNetX MNXR100336

158. Myo-Inositol:oxygen oxidoreductase, EC 1.13.99.1
   Myo-Inositol + O2 ⇌ D-Glucuronate + H2O + H+  (cytosol)
   Genes: k141_147_156
   Rhea 23696, 23697; KEGG R01184; MetaNetX MNXR100839

159. Glucuronate isomerase (D-glucuronate), EC 5.3.1.12
   D-Glucuronate ⇌ D-Fructuronate  (cytosol)
   Genes: k141_165_22
   Rhea 13049, 13050; KEGG R01482; MetaNetX MNXR100468

160. Mannonate oxidoreductase, EC 1.1.1.57
   D-Mannonate + NAD+ ⇌ D-Fructuronate + H+ + NADH  (cytosol)
   Genes: k141_119_32 or k141_244_26
   Rhea 15729, 15730; KEGG R02454; MetaNetX MNXR101389

161. B-galactosidase, EC 3.2.1.108, 3.2.1.23
   H2O + Lactose → D-Galactose + D-Glucose  (cytosol)
   Genes: k141_103_7 or k141_165_8 or k141_68_42
   Rhea 10076, 10077; KEGG R01100, R06114; MetaNetX MNXR101000

162. B-galactosidase, EC 3.2.1.108, 3.2.1.23
   H2O + Lactose → D-Galactose + D-Glucose  (periplasm)
   Genes: k141_103_7
   Rhea 10076, 10077; KEGG R01100, R06114; MetaNetX MNXR101000

163. Lyxose isomerase, EC 5.3.1.-
   L-Lyxose → L-Xylulose  (cytosol)
   Genes: k141_77_35
   KEGG R01906; MetaNetX MNXR138561

164. L-xylulokinase, EC 2.7.1.53
   ATP + L-Xylulose → ADP + H+ + L-Xylulose 5-phosphate  (cytosol)
   Genes: k141_119_179 or k141_143_45
   Rhea 18869, 18870; KEGG R01901; MetaNetX MNXR138925

165. Malate decarboxylating oxidoreductase (decarboxylating), EC 1.1.1.83
   D-Malate + NAD+ → CO2 + NADH + Pyruvate  (cytosol)
   Genes: k141_172_184
   Rhea 18365, 18366; KEGG R00215; MetaNetX MNXR101339

166. 2-O-alpha-mannosyl-6-phosphate-D-glycerate hydrolase, EC 3.2.1.170
   H2O + 2(alpha-D-Mannosyl-6-phosphate)-D-glycerate → (R)-Glycerate + D-Mannose 6-phosphate  (cytosol)
   KEGG R09645; MetaNetX MNXR101397

167. Mannose 6-phosphate phosphatase
   H2O + D-Mannose 6-phosphate → D-Mannose + Phosphate  (cytosol)
   Genes: k141_133_4 or k141_172_113 or k141_218_64 or k141_230_51
   Rhea 28554, 28555; MetaNetX MNXR101671

168. Hexokinase (D-mannose:ATP), EC 2.7.1.1, 2.7.1.7
   ATP + D-Mannose → ADP + H+ + D-Mannose 6-phosphate  (cytosol)
   Genes: k141_223_40 or k141_79_28
   Rhea 11028, 11029; KEGG R01326; MetaNetX MNXR95795

169. Phosphomannomutase, EC 5.4.2.8
   D-Mannose 1-phosphate ⇌ D-Mannose 6-phosphate  (cytosol)
   Genes: k141_160_19 or k141_165_102
   Rhea 11140, 11141; KEGG R01818; MetaNetX MNXR101729

170. 1-O-Methyl-Beta-D-glucuronidase
   H2O + 1-O-methyl-Beta-D-glucuronate → D-Glucuronate + Methanol  (cytosol)
   Genes: k141_151_3

171. Alcohol dehydrogenase (methanol), EC 1.1.1.244
   Methanol + NAD+ ⇌ Formaldehyde + H+ + NADH  (cytosol)
   Genes: k141_143_58 or k141_172_118 or k141_68_54
   Rhea 19401, 19402; KEGG R00605; MetaNetX MNXR95708

172. D-mannonate hydrolyase, EC 4.2.1.8
   D-Mannonate → 2-Dehydro-3-deoxy-D-gluconate + H2O  (cytosol)
   Genes: k141_119_31
   Rhea 20097, 20098; KEGG R05606; MetaNetX MNXR138624

173. 2-Oxobutanoate formate lyase, EC 2.3.1.54
   2-Oxobutanoate + CoA → Formate + Propanoyl-CoA  (cytosol)
   Genes: k141_127_13 or k141_34_9 or k141_54_6 or k141_77_89 or (k141_127_13 and k141_127_14) or (k141_165_46 and k141_54_7) or (k141_230_53 and k141_77_89) or (k141_54_6 and k141_54_7) or (k141_34_9 and k141_54_6 and k141_54_7)
   Rhea 28054, 28055; KEGG R06987; MetaNetX MNXR102135

174. Formyl-CoA Transferase, EC 2.8.3.16
   Formyl-CoA(4-) + Oxalate ⇌ Formate + Oxalyl-CoA  (cytosol)
   Genes: k141_32_9
   Rhea 16545, 16546; KEGG R07290; MetaNetX MNXR99616

175. Oxalyl-CoA decarboxylase, EC 4.1.1.8
   H+ + Oxalyl-CoA → CO2 + Formyl-CoA(4-)  (cytosol)
   Genes: k141_32_8
   Rhea 19333, 19334; KEGG R01908; MetaNetX MNXR102239

176. Ring 1,2-phenylacetyl-CoA epoxidase (NADPH)
   H+ + NADPH + O2 + Phenylacetyl-CoA → H2O + NADP+ + Ring 1,2-epoxyphenylacetyl-CoA  (cytosol)
   Genes: k141_230_105
   MetaNetX MNXR102314

177. Ring 1,2-epoxyphenylacetyl-CoA isomerase (oxepin-CoA forming)
   Ring 1,2-epoxyphenylacetyl-CoA ⇌ 2-oxepin-2(3H)-ylideneacetyl-CoA  (cytosol)
   Genes: k141_23_17
   MetaNetX MNXR103993

178. Oxepin-CoA hydrolase/ 3-oxo-5,6-dehydrosuberyl-CoA semialdehyde dehydrogenase (NADP+)
   2-oxepin-2(3H)-ylideneacetyl-CoA + 2 H2O + NADP+ → 3-oxo-5,6-dehydrosuberyl-CoA + 2 H+ + NADPH  (cytosol)
   Rhea 34875, 34876; MetaNetX MNXR102240

179. 3-oxo-5,6-dehydrosuberyl-CoA thiolase, EC 2.3.1.223
   3-oxo-5,6-dehydrosuberyl-CoA + CoA → 2,3-dehydroadipyl-CoA + Acetyl-CoA  (cytosol)
   Genes: k141_82_22 or (k141_23_17 and k141_82_22)
   Rhea 34439, 34440; MetaNetX MNXR102241

180. 2,3-dehydroadipyl-CoA hydratase, EC 4.2.1.17
   2,3-dehydroadipyl-CoA + H2O ⇌ (3S)-3-Hydroxyadipyl-CoA  (cytosol)
   Genes: k141_119_152 or k141_23_97 or k141_82_23
   Rhea 34863, 34864; MetaNetX MNXR97357

181. Acetyl-CoA:acetoacetyl-CoA transferase, EC 2.8.3.8, 2.8.3.9
   Acetoacetate + Acetyl-CoA → Acetoacetyl-CoA + Acetate  (cytosol)
   Genes: k141_172_76 or (k141_251_33 and k141_251_34)
   Rhea 27806, 27807; KEGG R01359; MetaNetX MNXR95193

182. Acetyl-CoA:hexanoate-CoA transferase, EC 2.8.3.8
   Acetyl-CoA + Hexanoate (n-C6:0) → Acetate + Hexanoyl-CoA (n-C6:0CoA)  (cytosol)
   Genes: k141_251_33 and k141_251_34
   MetaNetX MNXR100751

183. Phytase (periplasm)
   6 H2O + Myo-Inositol hexakisphosphate → Myo-Inositol + 6 Phosphate  (periplasm)
   Genes: k141_91_18
   MetaNetX MNXR102659

184. Propane-1,2-diol:NADP+ 1-oxidoreductase, EC 1.1.1
   H+ + D-Lactaldehyde + NADPH → (R)-Propane-1,2-diol + NADP+  (cytosol)
   Genes: k141_33_55 or k141_68_24
   MetaNetX MNXR103108

185. Phenylpropanoate Dioxygenase, EC 1.14.12.19
   H+ + NADH + O2 + Phenylpropanoate → Cis-3-(3-carboxyethyl)-3,5-cyclohexadiene-1,2-diol + NAD+  (cytosol)
   Genes: k141_210_35 and k141_210_36 and k141_210_37 and k141_210_39
   Rhea 20357, 20358; MetaNetX MNXR103134

186. 2,3-dihydroxyphenylpropionate dehydrogenase, EC 1.3.1.87
   Cis-3-(3-carboxyethyl)-3,5-cyclohexadiene-1,2-diol + NAD+ → 3-(2,3-Dihydroxyphenyl)propanoate + H+ + NADH  (cytosol)
   Genes: k141_210_38
   Rhea 25062, 25063; MetaNetX MNXR97434

187. Ribose 5-phosphate phosphatase
   H2O + Alpha-D-Ribose 5-phosphate → Phosphate + D-Ribose  (periplasm)
   Genes: k141_79_17 or k141_99_32
   MetaNetX MNXR103410

188. L-rhamnose isomerase, EC 5.3.1.14
   L-Rhamnose ⇌ L-Rhamnulose  (cytosol)
   Genes: k141_77_35
   Rhea 23160, 23161; KEGG R02437; MetaNetX MNXR104038

189. Rhamnulokinase, EC 2.7.1.5
   ATP + L-Rhamnulose → ADP + H+ + L-Rhamnulose 1-phosphate  (cytosol)
   Genes: k141_77_36
   Rhea 20117, 20118; KEGG R03014; MetaNetX MNXR104039

190. Ribulose-5-Phosphate Phosphatase
   H2O + D-Ribulose 5-phosphate → Phosphate + D-Ribulose  (cytosol)
   Genes: k141_23_46

191. Sucrose hydrolyzing enzyme, EC 2.4.1.10, 2.4.1.4, 2.4.1.9, 3.2.1.10, 3.2.1.20, 3.2.1.26, 3.2.1.48
   H2O + Sucrose → D-Fructose + D-Glucose  (cytosol)
   Genes: k141_25_5 or k141_55_108
   KEGG R00801, R06087; MetaNetX MNXR104638

192. D Tagatose 1 phosphate kinase
   ATP + D-Tagatose-1-phosphate → ADP + 3 H+ + D-Tagatose 1,6-biphosphate  (cytosol)
   Genes: k141_172_109
   MetaNetX MNXR104664

193. L(+)-tartrate dehydratase, EC 4.2.1.32
   L-tartrate → H2O + Oxaloacetate  (cytosol)
   Genes: k141_33_6 and k141_33_7
   Rhea 15413, 15414; KEGG R00339; MetaNetX MNXR104718

194. Taurine dioxygenase, EC 1.14.11.17
   2-Oxoglutarate + O2 + Taurine → Aminoacetaldehyde + CO2 + H+ + Sulfite + Succinate  (cytosol)
   Genes: k141_79_6
   Rhea 15909, 15910; KEGG R05320; MetaNetX MNXR104730

195. Alpha,alpha-trehalase (periplasm), EC 3.2.1.28
   H2O + Trehalose → 2 D-Glucose  (periplasm)
   Genes: k141_105_15
   Rhea 20868, 20869; KEGG R00010, R06103; MetaNetX MNXR95163

196. UDP-N-acetyl-D-galactosamine pyrophosphohydrolase (periplasm), EC 3.6.1.45
   H2O + UDP-N-acetyl-D-galactosamine → N-Acetyl-D-galactosamine 1-phosphate + 2 H+ + UMP  (periplasm)
   Genes: k141_49_13
   MetaNetX MNXR105017

197. N-acetyl-D-galactosamine 1-phosphatase (periplasm), EC 3.1.3.10
   N-Acetyl-D-galactosamine 1-phosphate + H2O → N-Acetyl-D-galactosamine + Phosphate  (periplasm)
   MetaNetX MNXR95233

198. UDP-N-acetyl-D-glucosamine pyrophosphohydrolase (periplasm), EC 3.6.1.45
   H2O + UDP-N-acetyl-D-glucosamine → N-Acetyl-D-glucosamine 1-phosphate + 2 H+ + UMP  (periplasm)
   Genes: k141_49_13
   MetaNetX MNXR105020

199. UDPgalactose pyrophosphohydrolase, EC 3.6.1.45
   H2O + UDPgalactose → Alpha-D-Galactose 1-phosphate + 2 H+ + UMP  (periplasm)
   Genes: k141_49_13
   MetaNetX MNXR105060

200. D-galactose 1-phosphatase, EC 3.1.3.94
   Alpha-D-Galactose 1-phosphate + H2O → D-Galactose + Phosphate  (periplasm)
   Genes: k141_223_151
   Rhea 29315, 29316; KEGG R10622; MetaNetX MNXR99922

201. UDPglucose pyrophosphohydrolase, EC 3.6.1.45, 3.6.1.8, 3.6.1.9
   H2O + UDPglucose → D-Glucose 1-phosphate + 2 H+ + UMP  (periplasm)
   Genes: k141_49_13
   Rhea 29555, 29556; KEGG R00287; MetaNetX MNXR143430

202. UDP-D-glucuronate pyrophosphohydrolase (periplasm)
   H2O + UDP-D-glucuronate → D-Glucuronate 1-phosphate + 2 H+ + UMP  (periplasm)
   Genes: k141_49_13
   Rhea 29559, 29560; MetaNetX MNXR105055

203. Uridine hydrolase, EC 3.2.2.3
   H2O + Uridine → D-Ribose + Uracil  (cytosol)
   Genes: k141_119_146 or k141_251_92 or k141_59_116
   Rhea 15577, 15578; KEGG R01080; MetaNetX MNXR105161

204. Acyl-CoA dehydrogenase (pentanoyl-CoA)
   FAD + Pentanoyl-CoA ⇌ FADH2 + Pent-2-enoyl-CoA  (cytosol)
   Genes: k141_119_155 or k141_206_45
   Rhea 43456, 43457; MetaNetX MNXR105196

205. Xylose isomerase, EC 5.3.1.5
   D-Xylose ⇌ D-Xylulose  (cytosol)
   Genes: k141_143_30
   Rhea 22816, 22817; KEGG R01432; MetaNetX MNXR105253

206. Xylulokinase, EC 2.7.1.17
   ATP + D-Xylulose → ADP + H+ + D-Xylulose 5-phosphate  (cytosol)
   Genes: k141_119_179 or k141_143_29
   Rhea 10964, 10965; KEGG R01639; MetaNetX MNXR105255

207. Gamma-glutamyl-gamma aminobutyric acid dehydrogenase, EC 1.2.1.-
   Gamma-glutamyl-gamma-butyraldehyde + H2O + NADP+ ⇌ Gamma-glutamyl-gamma aminobutyric acid + 2 H+ + NADPH  (cytosol)
   Genes: k141_27_56
   Rhea 28410, 28411; KEGG R07418; MetaNetX MNXR100113

208. Gamma-glutamyl-gamma-aminobutyric acid hydrolase, EC 3.5.1.94
   Gamma-glutamyl-gamma aminobutyric acid + H2O → 4-Aminobutanoate + L-Glutamate  (cytosol)
   Genes: k141_27_54
   Rhea 19737, 19738; KEGG R07419; MetaNetX MNXR100114

209. Gamma glutamyl putrescine synthase, EC 6.3.1.11
   ATP + L-Glutamate + Putrescine → ADP + Gamma-glutamyl-putrescine + H+ + Phosphate  (cytosol)
   Genes: k141_27_53
   MetaNetX MNXR100132

210. Gamma glutamyl putrescine oxidase
   Gamma-glutamyl-putrescine + H2O + O2 → Gamma-glutamyl-gamma-butyraldehyde + Hydrogen peroxide + Ammonium  (cytosol)
   Genes: k141_27_57
   MetaNetX MNXR100131

Subsystem: Alternate Carbon Metabolism